AGORA2 Escherichia coli KTE94: Transport, periplasmatic (part 5 of 6)
Organism: Escherichia coli KTE94
1135 reactions.

758. MOPS transport via ABC system, periplasmatic (MOPSabcpp)
   ATP [cytosol] + Water [cytosol] + 3-(n-Morpholino)Propanesulfonic Acid [periplasm] => ADP [cytosol] + proton [cytosol] + 3-(n-Morpholino)Propanesulfonic Acid [cytosol] + hydrogenphosphate [cytosol]

759. Menaquinone 7 secretion, periplasmatic (MQN7tepp)
   Menaquinone 7 [cytosol] => Menaquinone 7 [periplasm]

760. Menaquinone 7 diffusion extracellular to periplasm (MQN7tex)
   Menaquinone 7 [extracellular space] <=> Menaquinone 7 [periplasm]

761. Morphine 3-Glucuronide diffusion extracellular to periplasm (MRPHN_3GLCtex)
   Morphine 3-Glucuronide [extracellular space] <=> Morphine 3-Glucuronide [periplasm]

762. Glucuronate transport in via proton symport Morphine 3-Glucuronide, periplasmatic (MRPHN_3GLCt2pp)
   proton [periplasm] + Morphine 3-Glucuronide [periplasm] => proton [cytosol] + Morphine 3-Glucuronide [cytosol]

763. Morphine 6-Glucuronide diffusion extracellular to periplasm (MRPHN_6GLCtex)
   Morphine 6-Glucuronide [extracellular space] <=> Morphine 6-Glucuronide [periplasm]

764. Glucuronate transport in via proton symport Morphine 6-Glucuronide, periplasmatic (MRPHN_6GLCt2pp)
   proton [periplasm] + Morphine 6-Glucuronide [periplasm] => proton [cytosol] + Morphine 6-Glucuronide [cytosol]

765. beta-glucuronidase reaction product export Morphine, periplasmatic (MRPHNtepp)
   Morphine [cytosol] => Morphine [periplasm]

766. Morphine diffusion extracellular to periplasm (MRPHNtex)
   Morphine [extracellular space] <=> Morphine [periplasm]

767. methanesulfonate diffusion extracellular to periplasm (MSO3tex)
   methanesulfonate [extracellular space] <=> methanesulfonate [periplasm]

768. methanesulfonate transport via ABC system (periplasm), periplasmatic (MSO3abcpp)
   ATP [cytosol] + Water [cytosol] + methanesulfonate [periplasm] => ADP [cytosol] + proton [cytosol] + methanesulfonate [cytosol] + hydrogenphosphate [cytosol]

769. Transport of Thf, Extracellular , periplasmatic (MTHFTepp)
   5-Methyltetrahydrofolate [cytosol] => 5-Methyltetrahydrofolate [periplasm]

770. Metronidazole Beta-D-Glucuronide diffusion extracellular to periplasm (MTZ_GLCtex)
   Metronidazole Beta-D-Glucuronide [extracellular space] <=> Metronidazole Beta-D-Glucuronide [periplasm]

771. Glucuronate transport in via proton symport Metronidazole Beta-D-Glucuronide, periplasmatic (MTZ_GLCt2pp)
   proton [periplasm] + Metronidazole Beta-D-Glucuronide [periplasm] => proton [cytosol] + Metronidazole Beta-D-Glucuronide [cytosol]

772. beta-glucuronidase reaction product export Metronidazole, periplasmatic (MTZtepp)
   Metronidazole [cytosol] => Metronidazole [periplasm]

773. Metronidazole diffusion extracellular to periplasm (MTZtex)
   Metronidazole [extracellular space] <=> Metronidazole [periplasm]

774. Sodium diffusion extracellular to periplasm (NA1tex)
   Sodium [extracellular space] <=> Sodium [periplasm]

775. Nicotinic acid transport by proton symport reversible, periplasmatic (NACt2rpp)
   proton [cytosol] + Nicotinate [cytosol] <=> proton [periplasm] + Nicotinate [periplasm]

776. Nicotinate diffusion extracellular to periplasm (NACtex)
   Nicotinate [extracellular space] <=> Nicotinate [periplasm]

777. Sodium Proton Antiporter (H:Na Is 1:1), periplasmatic (NAt3_1pp)
   proton [periplasm] + Sodium [cytosol] <=> proton [cytosol] + Sodium [periplasm]

778. Nicotinamide transport by proton symport reversible, periplasmatic (NCAMt2rpp)
   proton [cytosol] + Nicotinamide [cytosol] <=> proton [periplasm] + Nicotinamide [periplasm]

779. Nicotinamide diffusion extracellular to periplasm (NCAMtex)
   Nicotinamide [extracellular space] <=> Nicotinamide [periplasm]

780. Transport of Ammonium ion, periplasmatic (NH4tbpp)
   Ammonium [periplasm] <=> Ammonium [cytosol]

781. Ammonium diffusion extracellular to periplasm (NH4tex)
   Ammonium [extracellular space] <=> Ammonium [periplasm]

782. NMN diffusion extracellular to periplasm (NMNtex)
   NMN [extracellular space] <=> NMN [periplasm]

783. NMN permease, periplasmatic (NMNPpp)
   NMN [periplasm] => NMN [cytosol]

784. Nitrite diffusion extracellular to periplasm (NO2tex)
   Nitrite [extracellular space] <=> Nitrite [periplasm]

785. nitrite transport in via proton symport, irreversible, periplasmatic (NO2t2pp)
   proton [periplasm] + Nitrite [periplasm] => proton [cytosol] + Nitrite [cytosol]

786. nitrate transport in via nitrite antiport, periplasmatic (NO3t7pp)
   Nitrite [cytosol] + Nitrate [periplasm] => Nitrite [periplasm] + Nitrate [cytosol]

787. Nitrate diffusion extracellular to periplasm (NO3tex)
   Nitrate [extracellular space] <=> Nitrate [periplasm]

788. nitrate transport via ABC system, periplasmatic (NO3abcpp), EC 3.6.3.26
   ATP [cytosol] + Water [cytosol] + Nitrate [periplasm] => ADP [cytosol] + proton [cytosol] + Nitrate [cytosol] + hydrogenphosphate [cytosol]

789. nitrate transport in via proton symport, periplasmatic (NO3t2pp)
   proton [periplasm] + Nitrate [periplasm] => proton [cytosol] + Nitrate [cytosol]

790. Nisoldipine (M5) Glucuronide diffusion extracellular to periplasm (NSLDP_M5_GLCtex)
   Nisoldipine (M5) Glucuronide [extracellular space] <=> Nisoldipine (M5) Glucuronide [periplasm]

791. Glucuronate transport in via proton symport Nisoldipine (M5) Glucuronide, periplasmatic (NSLDP_M5_GLCt2pp)
   proton [periplasm] + Nisoldipine (M5) Glucuronide [periplasm] => proton [cytosol] + Nisoldipine (M5) Glucuronide [cytosol]

792. beta-glucuronidase reaction product export Nisoldipine (M5), periplasmatic (NSLDP_M5tepp)
   Nisoldipine (M5) [cytosol] => Nisoldipine (M5) [periplasm]

793. Nisoldipine (M5) diffusion extracellular to periplasm (NSLDP_M5tex)
   Nisoldipine (M5) [extracellular space] <=> Nisoldipine (M5) [periplasm]

794. Norverapamil Glucuronide diffusion extracellular to periplasm (NVERP_GLCtex)
   Norverapamil Glucuronide [extracellular space] <=> Norverapamil Glucuronide [periplasm]

795. Glucuronate transport in via proton symport Norverapamil Glucuronide, periplasmatic (NVERP_GLCt2pp)
   proton [periplasm] + Norverapamil Glucuronide [periplasm] => proton [cytosol] + Norverapamil Glucuronide [cytosol]

796. Norverapamil diffusion extracellular to periplasm (NVERPtex)
   Norverapamil [extracellular space] <=> Norverapamil [periplasm]

797. N-Hydroxylated Phenacetin Glucuronide diffusion extracellular to periplasm (N_OH_PHTN_GLCtex)
   N-Hydroxylated Phenacetin Glucuronide [extracellular space] <=> N-Hydroxylated Phenacetin Glucuronide [periplasm]

798. Glucuronate transport in via proton symport N-Hydroxylated Phenacetin Glucuronide, periplasmatic (N_OH_PHTN_GLCt2pp)
   N-Hydroxylated Phenacetin Glucuronide [periplasm] + proton [periplasm] => N-Hydroxylated Phenacetin Glucuronide [cytosol] + proton [cytosol]

799. beta-glucuronidase reaction product export N-Hydroxylated Phenacetin, periplasmatic (N_OH_PHTNtepp)
   N-Hydroxylated Phenacetin [cytosol] => N-Hydroxylated Phenacetin [periplasm]

800. N-Hydroxylated Phenacetin diffusion extracellular to periplasm (N_OH_PHTNtex)
   N-Hydroxylated Phenacetin [extracellular space] <=> N-Hydroxylated Phenacetin [periplasm]

801. O2 transport in via diffusion, periplasmatic (O2t5ipp)
   O2 [periplasm] => O2 [cytosol]

802. O2 diffusion extracellular to periplasm (O2tex)
   O2 [extracellular space] <=> O2 [periplasm]

803. octadecanoate (n-C18:0) diffusion extracellular to periplasm (OCDCAtex)
   octadecanoate (n-C18:0) [extracellular space] <=> octadecanoate (n-C18:0) [periplasm]

804. Octadecanoate transport via proton symport, periplasmatic (OCDCAt2pp)
   proton [periplasm] + octadecanoate (n-C18:0) [periplasm] => proton [cytosol] + octadecanoate (n-C18:0) [cytosol]

805. O-Desmethylepigalantamine Glucuronide diffusion extracellular to periplasm (ODSM_EGLTMN_GLCtex)
   O-Desmethylepigalantamine Glucuronide [extracellular space] <=> O-Desmethylepigalantamine Glucuronide [periplasm]

806. Glucuronate transport in via proton symport O-Desmethylepigalantamine Glucuronide, periplasmatic (ODSM_EGLTMN_GLCt2pp)
   proton [periplasm] + O-Desmethylepigalantamine Glucuronide [periplasm] => proton [cytosol] + O-Desmethylepigalantamine Glucuronide [cytosol]

807. beta-glucuronidase reaction product export O-Desmethylepigalantamine, periplasmatic (ODSM_EGLTMNtepp)
   O-Desmethylepigalantamine [cytosol] => O-Desmethylepigalantamine [periplasm]

808. O-Desmethylepigalantamine diffusion extracellular to periplasm (ODSM_EGLTMNtex)
   O-Desmethylepigalantamine [extracellular space] <=> O-Desmethylepigalantamine [periplasm]

809. O-Desmethylgalantamine Glucuronide diffusion extracellular to periplasm (ODSM_GLTMN_GLCtex)
   O-Desmethylgalantamine Glucuronide [extracellular space] <=> O-Desmethylgalantamine Glucuronide [periplasm]

810. Glucuronate transport in via proton symport O-Desmethylgalantamine Glucuronide, periplasmatic (ODSM_GLTMN_GLCt2pp)
   proton [periplasm] + O-Desmethylgalantamine Glucuronide [periplasm] => proton [cytosol] + O-Desmethylgalantamine Glucuronide [cytosol]

811. beta-glucuronidase reaction product export O-Desmethylgalantamine, periplasmatic (ODSM_GLTMNtepp)
   O-Desmethylgalantamine [cytosol] => O-Desmethylgalantamine [periplasm]

812. O-Desmethylgalantamine diffusion extracellular to periplasm (ODSM_GLTMNtex)
   O-Desmethylgalantamine [extracellular space] <=> O-Desmethylgalantamine [periplasm]

813. Etravarine Monohydroxylated Glucuronide (M7) diffusion extracellular to periplasm (OH_ETR_GLCtex)
   Etravarine Monohydroxylated Glucuronide (M7) [extracellular space] <=> Etravarine Monohydroxylated Glucuronide (M7) [periplasm]

814. Glucuronate transport in via proton symport Etravarine Monohydroxylated Glucuronide (M7), periplasmatic (OH_ETR_GLCt2pp)
   proton [periplasm] + Etravarine Monohydroxylated Glucuronide (M7) [periplasm] => proton [cytosol] + Etravarine Monohydroxylated Glucuronide (M7) [cytosol]

815. beta-glucuronidase reaction product export Etravarine Monohydroxylated (M1  M2  M3), periplasmatic (OH_ETRtepp)
   Etravarine Monohydroxylated (M1, M2, M3) [cytosol] => Etravarine Monohydroxylated (M1, M2, M3) [periplasm]

816. Etravarine Monohydroxylated (M1, M2, M3) diffusion extracellular to periplasm (OH_ETRtex)
   Etravarine Monohydroxylated (M1, M2, M3) [extracellular space] <=> Etravarine Monohydroxylated (M1, M2, M3) [periplasm]

817. Phenobarbital O-Glucuronide diffusion extracellular to periplasm (OH_PBL_GLCtex)
   Phenobarbital O-Glucuronide [extracellular space] <=> Phenobarbital O-Glucuronide [periplasm]

818. Glucuronate transport in via proton symport Phenobarbital O-Glucuronide, periplasmatic (OH_PBL_GLCt2pp)
   proton [periplasm] + Phenobarbital O-Glucuronide [periplasm] => proton [cytosol] + Phenobarbital O-Glucuronide [cytosol]

819. beta-glucuronidase reaction product export P-Hydroxyphenobarbital, periplasmatic (OH_PBLtepp)
   P-Hydroxyphenobarbital [cytosol] => P-Hydroxyphenobarbital [periplasm]

820. P-Hydroxyphenobarbital diffusion extracellular to periplasm (OH_PBLtex)
   P-Hydroxyphenobarbital [extracellular space] <=> P-Hydroxyphenobarbital [periplasm]

821. Oxalate secretion by diffusion, periplasmatic (OXAtepp)
   oxalate(2-) [cytosol] => oxalate(2-) [periplasm]

822. oxalate(2-) diffusion extracellular to periplasm (OXAtex)
   oxalate(2-) [extracellular space] <=> oxalate(2-) [periplasm]

823. phenylacetate diffusion extracellular to periplasm (PACtex)
   phenylacetate [extracellular space] <=> phenylacetate [periplasm]

824. phenylacetate transport in via proton symporter, periplasmatic (PACt2rpp)
   proton [periplasm] + phenylacetate [periplasm] <=> proton [cytosol] + phenylacetate [cytosol]

825. Lead diffusion extracellular to periplasm (PBtex)
   Lead [extracellular space] <=> Lead [periplasm]

826. Lead (Pb+2) ABC transporter, periplasmatic (PBtpp)
   ATP [cytosol] + Water [cytosol] + Lead [cytosol] => ADP [cytosol] + proton [cytosol] + Lead [periplasm] + hydrogenphosphate [cytosol]

827. p-Cresol diffusion extracellular to periplasm (PCRESOLtex)
   p-Cresol [extracellular space] <=> p-Cresol [periplasm]

828. p-cresol transport via proton symport, periplasmatic (PCRESOLt2rpp)
   proton [periplasm] + p-Cresol [periplasm] <=> proton [cytosol] + p-Cresol [cytosol]

829. Protoheme diffusion extracellular to periplasm (PHEMEtex)
   Protoheme [extracellular space] <=> Protoheme [periplasm]

830. Heme transport via ABC system, periplasmatic (HEMEtipp)
   ATP [cytosol] + Water [cytosol] + Protoheme [periplasm] => ADP [cytosol] + proton [cytosol] + Protoheme [cytosol] + hydrogenphosphate [cytosol]

831. L-phenylalanine diffusion extracellular to periplasm (PHE_Ltex)
   L-phenylalanine [extracellular space] <=> L-phenylalanine [periplasm]

832. L-phenylalanine transport via proton symport, periplasmatic (PHEt2pp)
   proton [periplasm] + L-phenylalanine [periplasm] => proton [cytosol] + L-phenylalanine [cytosol]

833. Transport of L-Phenylalanine  via Diffusion, periplasmatic (PHEtecpp)
   L-phenylalanine [periplasm] <=> L-phenylalanine [cytosol]

834. 3-(3-Hydroxyphenyl)Propionate Glucuronide diffusion extracellular to periplasm (PHPPA_GLCtex)
   3-(3-Hydroxyphenyl)Propionate Glucuronide [extracellular space] <=> 3-(3-Hydroxyphenyl)Propionate Glucuronide [periplasm]

835. Glucuronate transport in via proton symport 3-(3-Hydroxyphenyl)Propionate Glucuronide, periplasmatic (PHPPA_GLCt2pp)
   proton [periplasm] + 3-(3-Hydroxyphenyl)Propionate Glucuronide [periplasm] => proton [cytosol] + 3-(3-Hydroxyphenyl)Propionate Glucuronide [cytosol]

836. beta-glucuronidase reaction product export 3-(3-hydroxyphenyl)propionate, periplasmatic (PHPPAtepp)
   p-hydroxyphenylpropionic acid [cytosol] => p-hydroxyphenylpropionic acid [periplasm]

837. p-hydroxyphenylpropionic acid diffusion extracellular to periplasm (PHPPAtex)
   p-hydroxyphenylpropionic acid [extracellular space] <=> p-hydroxyphenylpropionic acid [periplasm]

838. Phenacetin Glucuronide diffusion extracellular to periplasm (PHTN_GLCtex)
   Phenacetin Glucuronide [extracellular space] <=> Phenacetin Glucuronide [periplasm]

839. Glucuronate transport in via proton symport Phenacetin Glucuronide, periplasmatic (PHTN_GLCt2pp)
   proton [periplasm] + Phenacetin Glucuronide [periplasm] => proton [cytosol] + Phenacetin Glucuronide [cytosol]

840. Pimelate diffusion extracellular to periplasm (PIMEtex)
   Pimelate [extracellular space] <=> Pimelate [periplasm]

841. pimelate transport via diffusion, reversible, periplasmatic (PIMEtrpp)
   Pimelate [periplasm] <=> Pimelate [cytosol]

842. phosphate transport via ABC system, periplasmatic (PIabcpp)
   ATP [cytosol] + Water [cytosol] + hydrogenphosphate [periplasm] => ADP [cytosol] + proton [cytosol] + 2 hydrogenphosphate [cytosol]

843. PIt6b irreversible, periplasmatic (PIt6bipp)
   proton [periplasm] + hydrogenphosphate [periplasm] => proton [cytosol] + hydrogenphosphate [cytosol]

844. PIt7ir, periplasmatic (PIt7irpp)
   3 Sodium [periplasm] + hydrogenphosphate [periplasm] => 3 Sodium [cytosol] + hydrogenphosphate [cytosol]

845. hydrogenphosphate diffusion extracellular to periplasm (PItex)
   hydrogenphosphate [extracellular space] <=> hydrogenphosphate [periplasm]

846. (R)-Pantothenate diffusion extracellular to periplasm (PNTO_Rtex)
   (R)-Pantothenate [extracellular space] <=> (R)-Pantothenate [periplasm]

847. Pantothenate sodium symporter, periplasmatic (PNTOt4pp)
   Sodium [periplasm] + (R)-Pantothenate [periplasm] => Sodium [cytosol] + (R)-Pantothenate [cytosol]

848. Propionate transport via proton symport reversible, periplasmatic (PPAt2rpp)
   proton [cytosol] + Propionate [cytosol] <=> proton [periplasm] + Propionate [periplasm]

849. propionate diffusion extracellular to periplasm (PPAtex)
   Propionate [extracellular space] <=> Propionate [periplasm]

850. Diphosphate exporter, periplasmatic (PPItepp)
   Diphosphate [cytosol] => Diphosphate [periplasm]

851. Diphosphate diffusion extracellular to periplasm (PPItex)
   Diphosphate [extracellular space] <=> Diphosphate [periplasm]

852. Phenylpropanoate diffusion extracellular to periplasm (PPPNtex)
   Phenylpropanoate [extracellular space] <=> Phenylpropanoate [periplasm]

853. 3-phenylpropionate transport via proton symport, reversible, periplasmatic (PPPNt2rpp)
   proton [periplasm] + Phenylpropanoate [periplasm] <=> proton [cytosol] + Phenylpropanoate [cytosol]

854. Probenecid Acyl Beta-D-Glucuronide diffusion extracellular to periplasm (PROB_GLCtex)
   Probenecid Acyl Beta-D-Glucuronide [extracellular space] <=> Probenecid Acyl Beta-D-Glucuronide [periplasm]

855. Glucuronate transport in via proton symport Probenecid Acyl Beta-D-Glucuronide, periplasmatic (PROB_GLCt2pp)
   proton [periplasm] + Probenecid Acyl Beta-D-Glucuronide [periplasm] => proton [cytosol] + Probenecid Acyl Beta-D-Glucuronide [cytosol]

856. beta-glucuronidase reaction product export Probenecid, periplasmatic (PROBtepp)
   Probenecid [cytosol] => Probenecid [periplasm]

857. Probenecid diffusion extracellular to periplasm (PROBtex)
   Probenecid [extracellular space] <=> Probenecid [periplasm]

858. Prontosil Glucuronide diffusion extracellular to periplasm (PRONT_GLCtex)
   Prontosil Glucuronide [extracellular space] <=> Prontosil Glucuronide [periplasm]

859. Glucuronate transport in via proton symport Prontosil Glucuronide, periplasmatic (PRONT_GLCt2pp)
   proton [periplasm] + Prontosil Glucuronide [periplasm] => proton [cytosol] + Prontosil Glucuronide [cytosol]

860. beta-glucuronidase reaction product export Prontosil, periplasmatic (PRONTtepp)
   Prontosil [cytosol] => Prontosil [periplasm]

861. Prontosil diffusion extracellular to periplasm (PRONTtex)
   Prontosil [extracellular space] <=> Prontosil [periplasm]

862. Propranolol Glucuronide diffusion extracellular to periplasm (PROPL_GLCtex)
   Propranolol Glucuronide [extracellular space] <=> Propranolol Glucuronide [periplasm]

863. Glucuronate transport in via proton symport Propranolol Glucuronide, periplasmatic (PROPL_GLCt2pp)
   proton [periplasm] + Propranolol Glucuronide [periplasm] => proton [cytosol] + Propranolol Glucuronide [cytosol]

864. beta-glucuronidase reaction product export Propranolol, periplasmatic (PROPLtepp)
   Propranolol [cytosol] => Propranolol [periplasm]

865. Propranolol diffusion extracellular to periplasm (PROPLtex)
   Propranolol [extracellular space] <=> Propranolol [periplasm]

866. L-proline diffusion extracellular to periplasm (PRO_Ltex)
   L-proline [extracellular space] <=> L-proline [periplasm]

867. Transport of Proline via Pat4, periplasmatic (PROPAT4tepp)
   L-proline [periplasm] <=> L-proline [cytosol]

868. L-proline transport via ABC system, periplasmatic (PROabcpp)
   ATP [cytosol] + Water [cytosol] + L-proline [periplasm] => ADP [cytosol] + proton [cytosol] + hydrogenphosphate [cytosol] + L-proline [cytosol]

869. L proline transport in via proton symport, periplasmatic (PROt2pp)
   proton [periplasm] + L-proline [periplasm] => proton [cytosol] + L-proline [cytosol]

870. Na+/Proline-L Symporter, periplasmatic (PROt4pp)
   Sodium [periplasm] + L-proline [periplasm] => Sodium [cytosol] + L-proline [cytosol]

871. Paroxetine Mii Glucuronide diffusion extracellular to periplasm (PRX_MII_GLCtex)
   Paroxetine Mii Glucuronide [extracellular space] <=> Paroxetine Mii Glucuronide [periplasm]

872. Glucuronate transport in via proton symport Paroxetine Mii Glucuronide, periplasmatic (PRX_MII_GLCt2pp)
   proton [periplasm] + Paroxetine Mii Glucuronide [periplasm] => proton [cytosol] + Paroxetine Mii Glucuronide [cytosol]

873. beta-glucuronidase reaction product export Paroxetine Mii, periplasmatic (PRX_MIItepp)
   Paroxetine Mii [cytosol] => Paroxetine Mii [periplasm]

874. Paroxetine Mii diffusion extracellular to periplasm (PRX_MIItex)
   Paroxetine Mii [extracellular space] <=> Paroxetine Mii [periplasm]

875. Paroxetine Mi Glucuronide diffusion extracellular to periplasm (PRX_MI_GLCtex)
   Paroxetine Mi Glucuronide [extracellular space] <=> Paroxetine Mi Glucuronide [periplasm]

876. Glucuronate transport in via proton symport Paroxetine Mi Glucuronide, periplasmatic (PRX_MI_GLCt2pp)
   proton [periplasm] + Paroxetine Mi Glucuronide [periplasm] => proton [cytosol] + Paroxetine Mi Glucuronide [cytosol]

877. beta-glucuronidase reaction product export Paroxetine Mi, periplasmatic (PRX_MItepp)
   Paroxetine Mi [cytosol] => Paroxetine Mi [periplasm]

878. Paroxetine Mi diffusion extracellular to periplasm (PRX_MItex)
   Paroxetine Mi [extracellular space] <=> Paroxetine Mi [periplasm]

879. pitavastatin-glucuronide diffusion extracellular to periplasm (PTVSTGLUCtex)
   pitavastatin-glucuronide [extracellular space] <=> pitavastatin-glucuronide [periplasm]

880. Glucuronate transport in via proton symport pitavastatin-glucuronide, periplasmatic (PTVSTGLUCt2pp)
   proton [periplasm] + pitavastatin-glucuronide [periplasm] => proton [cytosol] + pitavastatin-glucuronide [cytosol]

881. beta-glucuronidase reaction product export pitavastatin, periplasmatic (PTVSTtepp)
   pitavastatin [cytosol] => pitavastatin [periplasm]

882. pitavastatin diffusion extracellular to periplasm (PTVSTtex)
   pitavastatin [extracellular space] <=> pitavastatin [periplasm]

883. pravastatin glucuronide diffusion extracellular to periplasm (PVSGLUCtex)
   pravastatin glucuronide [extracellular space] <=> pravastatin glucuronide [periplasm]

884. Glucuronate transport in via proton symport pravastatin glucuronide, periplasmatic (PVSGLUCt2pp)
   proton [periplasm] + pravastatin glucuronide [periplasm] => proton [cytosol] + pravastatin glucuronide [cytosol]

885. beta-glucuronidase reaction product export pravastatin, periplasmatic (PVStepp)
   pravastatin [cytosol] => pravastatin [periplasm]

886. pravastatin diffusion extracellular to periplasm (PVStex)
   pravastatin [extracellular space] <=> pravastatin [periplasm]

887. Pyridoxamine diffusion extracellular to periplasm (PYDAMtex)
   Pyridoxamine [extracellular space] <=> Pyridoxamine [periplasm]

888. Pyridoxamine transport via ECF transporter, periplasmatic (PYDAMabcpp)
   ATP [cytosol] + Water [cytosol] + Pyridoxamine [periplasm] => ADP [cytosol] + proton [cytosol] + hydrogenphosphate [cytosol] + Pyridoxamine [cytosol]

889. Pyridoxine diffusion extracellular to periplasm (PYDXNtex)
   Pyridoxine [extracellular space] <=> Pyridoxine [periplasm]

890. Pyridoxine transport via ECF transporter, periplasmatic (PYDXNabcpp)
   ATP [cytosol] + Water [cytosol] + Pyridoxine [periplasm] => ADP [cytosol] + proton [cytosol] + hydrogenphosphate [cytosol] + Pyridoxine [cytosol]

891. Pyridoxal diffusion extracellular to periplasm (PYDXtex)
   Pyridoxal [extracellular space] <=> Pyridoxal [periplasm]

892. Pyridoxal transport via ECF transporter, periplasmatic (PYDXabcpp)
   ATP [cytosol] + Water [cytosol] + Pyridoxal [periplasm] => ADP [cytosol] + proton [cytosol] + hydrogenphosphate [cytosol] + Pyridoxal [cytosol]

893. Lactam N-Glucuronide Of R406 diffusion extracellular to periplasm (R406_GLCtex)
   Lactam N-Glucuronide Of R406 [extracellular space] <=> Lactam N-Glucuronide Of R406 [periplasm]

894. Glucuronate transport in via proton symport Lactam N-Glucuronide Of R406, periplasmatic (R406_GLCt2pp)
   proton [periplasm] + Lactam N-Glucuronide Of R406 [periplasm] => proton [cytosol] + Lactam N-Glucuronide Of R406 [cytosol]

895. beta-glucuronidase reaction product export R406, periplasmatic (R406tepp)
   R406 [cytosol] => R406 [periplasm]

896. R406 diffusion extracellular to periplasm (R406tex)
   R406 [extracellular space] <=> R406 [periplasm]

897. Glucuronide R529 diffusion extracellular to periplasm (R529_GLCtex)
   Glucuronide R529 [extracellular space] <=> Glucuronide R529 [periplasm]

898. Glucuronate transport in via proton symport Glucuronide R529, periplasmatic (R529_GLCt2pp)
   proton [periplasm] + Glucuronide R529 [periplasm] => proton [cytosol] + Glucuronide R529 [cytosol]

899. beta-glucuronidase reaction product export R529, periplasmatic (R529tepp)
   R529 [cytosol] => R529 [periplasm]

900. R529 diffusion extracellular to periplasm (R529tex)
   R529 [extracellular space] <=> R529 [periplasm]

901. R788 (Fostamatinib) diffusion extracellular to periplasm (R788tex)
   R788 (Fostamatinib) [extracellular space] <=> R788 (Fostamatinib) [periplasm]

902. regorafenib-N-?î?Ö-glucuronide diffusion extracellular to periplasm (REGFNB_GLCtex)
   regorafenib-N-ß-glucuronide [extracellular space] <=> regorafenib-N-ß-glucuronide [periplasm]

903. Glucuronate transport in via proton symport regorafenib-glucuronide, periplasmatic (REGFNB_GLCt2pp)
   proton [periplasm] + regorafenib-N-ß-glucuronide [periplasm] => proton [cytosol] + regorafenib-N-ß-glucuronide [cytosol]

904. beta-glucuronidase reaction product export regorafenib, periplasmatic (REGFNBtepp)
   Regorafenib [cytosol] => Regorafenib [periplasm]

905. Regorafenib diffusion extracellular to periplasm (REGFNBtex)
   Regorafenib [extracellular space] <=> Regorafenib [periplasm]

906. Repaglinide Acyl-Beta-D-Glucuronide diffusion extracellular to periplasm (REP_GLCtex)
   Repaglinide Acyl-Beta-D-Glucuronide [extracellular space] <=> Repaglinide Acyl-Beta-D-Glucuronide [periplasm]

907. Glucuronate transport in via proton symport Repaglinide Acyl-Beta-D-Glucuronide, periplasmatic (REP_GLCt2pp)
   proton [periplasm] + Repaglinide Acyl-Beta-D-Glucuronide [periplasm] => proton [cytosol] + Repaglinide Acyl-Beta-D-Glucuronide [cytosol]

908. beta-glucuronidase reaction product export Repaglinide, periplasmatic (REPtepp)
   Repaglinide [cytosol] => Repaglinide [periplasm]

909. Repaglinide diffusion extracellular to periplasm (REPtex)
   Repaglinide [extracellular space] <=> Repaglinide [periplasm]

910. Riboflavin diffusion extracellular to periplasm (RIBFLVtex)
   Riboflavin [extracellular space] <=> Riboflavin [periplasm]

911. riboflavin transport in via proton symport reversible, periplasmatic (RIBFLVt2rpp)
   proton [periplasm] + Riboflavin [periplasm] <=> proton [cytosol] + Riboflavin [cytosol]

912. D-ribose diffusion extracellular to periplasm (RIB_Dtex)
   D-ribose [extracellular space] <=> D-ribose [periplasm]

913. D-ribose transport via ABC system, periplasmatic (RIBabcpp), EC 3.6.3.17
   ATP [cytosol] + Water [cytosol] + D-ribose [periplasm] => ADP [cytosol] + proton [cytosol] + hydrogenphosphate [cytosol] + D-ribose [cytosol]

914. D-ribose transport out via ABC system, periplasmatic (RIBABCtepp)
   ATP [cytosol] + Water [cytosol] + D-ribose [cytosol] => ADP [cytosol] + proton [cytosol] + hydrogenphosphate [cytosol] + D-ribose [periplasm]

915. L-Rhamnose diffusion extracellular to periplasm (RMNtex)
   L-Rhamnose [extracellular space] <=> L-Rhamnose [periplasm]

916. L-rhamnose transport via proton symport, periplasmatic (RMNt2pp)
   proton [periplasm] + L-Rhamnose [periplasm] <=> proton [cytosol] + L-Rhamnose [cytosol]

917. SKF 104557 Carbamyl Glucuronide diffusion extracellular to periplasm (RPN_104557_CB_GLCtex)
   SKF 104557 Carbamyl Glucuronide [extracellular space] <=> SKF 104557 Carbamyl Glucuronide [periplasm]

918. Glucuronate transport in via proton symport SKF 104557 Carbamyl Glucuronide, periplasmatic (RPN_104557_CB_GLCt2pp)
   proton [periplasm] + SKF 104557 Carbamyl Glucuronide [periplasm] => proton [cytosol] + SKF 104557 Carbamyl Glucuronide [cytosol]

919. beta-glucuronidase reaction product export SKF 104557  (N-Despropyl Ropinirole), periplasmatic (RPN_104557tepp)
   SKF 104557 (N-Despropyl Ropinirole) [cytosol] => SKF 104557 (N-Despropyl Ropinirole) [periplasm]

920. SKF 104557  (N-Despropyl Ropinirole) diffusion extracellular to periplasm (RPN_104557tex)
   SKF 104557 (N-Despropyl Ropinirole) [extracellular space] <=> SKF 104557 (N-Despropyl Ropinirole) [periplasm]

921. SKF 96990 Glucuronide diffusion extracellular to periplasm (RPN_96990_GLCtex)
   SKF 96990 Glucuronide [extracellular space] <=> SKF 96990 Glucuronide [periplasm]

922. Glucuronate transport in via proton symport SKF 96990 Glucuronide, periplasmatic (RPN_96990_GLCt2pp)
   proton [periplasm] + SKF 96990 Glucuronide [periplasm] => proton [cytosol] + SKF 96990 Glucuronide [cytosol]

923. beta-glucuronidase reaction product export SKF 96990, periplasmatic (RPN_96990tepp)
   SKF 96990 [cytosol] => SKF 96990 [periplasm]

924. SKF 96990 diffusion extracellular to periplasm (RPN_96990tex)
   SKF 96990 [extracellular space] <=> SKF 96990 [periplasm]

925. SKF 89124 Glucuronide diffusion extracellular to periplasm (RPN_OH_GLCtex)
   SKF 89124 Glucuronide [extracellular space] <=> SKF 89124 Glucuronide [periplasm]

926. Glucuronate transport in via proton symport SKF 89124 Glucuronide, periplasmatic (RPN_OH_GLCt2pp)
   proton [periplasm] + SKF 89124 Glucuronide [periplasm] => proton [cytosol] + SKF 89124 Glucuronide [cytosol]

927. beta-glucuronidase reaction product export Hydroxy Ropinirole, periplasmatic (RPN_OHtepp)
   Hydroxy Ropinirole [cytosol] => Hydroxy Ropinirole [periplasm]

928. Hydroxy Ropinirole diffusion extracellular to periplasm (RPN_OHtex)
   Hydroxy Ropinirole [extracellular space] <=> Hydroxy Ropinirole [periplasm]

929. rosuvastatin-glucuronide diffusion extracellular to periplasm (RSVGLUCtex)
   rosuvastatin-glucuronide [extracellular space] <=> rosuvastatin-glucuronide [periplasm]

930. Glucuronate transport in via proton symport rosuvastatin-glucuronide, periplasmatic (RSVGLUCt2pp)
   proton [periplasm] + rosuvastatin-glucuronide [periplasm] => proton [cytosol] + rosuvastatin-glucuronide [cytosol]

931. beta-glucuronidase reaction product export rosuvastatin, periplasmatic (RSVtepp)
   rosuvastatin [cytosol] => rosuvastatin [periplasm]

932. rosuvastatin diffusion extracellular to periplasm (RSVtex)
   rosuvastatin [extracellular space] <=> rosuvastatin [periplasm]

933. R-6-Hydroxywarfarin Glucuronate diffusion extracellular to periplasm (R_6OH_WARF_GLCtex)
   R-6-Hydroxywarfarin Glucuronate [extracellular space] <=> R-6-Hydroxywarfarin Glucuronate [periplasm]

934. Glucuronate transport in via proton symport R-6-Hydroxywarfarin Glucuronate, periplasmatic (R_6OH_WARF_GLCt2pp)
   R-6-Hydroxywarfarin Glucuronate [periplasm] + proton [periplasm] => R-6-Hydroxywarfarin Glucuronate [cytosol] + proton [cytosol]

935. beta-glucuronidase reaction product export R-6-Hydroxywarfarin, periplasmatic (R_6OH_WARFtepp)
   R-6-Hydroxywarfarin [cytosol] => R-6-Hydroxywarfarin [periplasm]

936. R-6-Hydroxywarfarin diffusion extracellular to periplasm (R_6OH_WARFtex)
   R-6-Hydroxywarfarin [extracellular space] <=> R-6-Hydroxywarfarin [periplasm]

937. R-7-Hydroxy Warfarin Glucuronate diffusion extracellular to periplasm (R_7OH_WARF_GLCtex)
   R-7-Hydroxy Warfarin Glucuronate [extracellular space] <=> R-7-Hydroxy Warfarin Glucuronate [periplasm]

938. Glucuronate transport in via proton symport R-7-Hydroxy Warfarin Glucuronate, periplasmatic (R_7OH_WARF_GLCt2pp)
   R-7-Hydroxy Warfarin Glucuronate [periplasm] + proton [periplasm] => R-7-Hydroxy Warfarin Glucuronate [cytosol] + proton [cytosol]

939. beta-glucuronidase reaction product export R-7-Hydroxywarfarin, periplasmatic (R_7OH_WARFtepp)
   R-7-Hydroxywarfarin [cytosol] => R-7-Hydroxywarfarin [periplasm]

940. R-7-Hydroxywarfarin diffusion extracellular to periplasm (R_7OH_WARFtex)
   R-7-Hydroxywarfarin [extracellular space] <=> R-7-Hydroxywarfarin [periplasm]

941. R-8-Hydroxywarfarin Glucuronate diffusion extracellular to periplasm (R_8OH_WARF_GLCtex)
   R-8-Hydroxywarfarin Glucuronate [extracellular space] <=> R-8-Hydroxywarfarin Glucuronate [periplasm]

942. Glucuronate transport in via proton symport R-8-Hydroxywarfarin Glucuronate, periplasmatic (R_8OH_WARF_GLCt2pp)
   R-8-Hydroxywarfarin Glucuronate [periplasm] + proton [periplasm] => R-8-Hydroxywarfarin Glucuronate [cytosol] + proton [cytosol]

943. beta-glucuronidase reaction product export R-8-Hydroxywarfarin, periplasmatic (R_8OH_WARFtepp)
   R-8-Hydroxywarfarin [cytosol] => R-8-Hydroxywarfarin [periplasm]

944. R-8-Hydroxywarfarin diffusion extracellular to periplasm (R_8OH_WARFtex)
   R-8-Hydroxywarfarin [extracellular space] <=> R-8-Hydroxywarfarin [periplasm]

945. Salicin diffusion extracellular to periplasm (SALCNtex)
   Salicin [extracellular space] <=> Salicin [periplasm]

946. salicin transport via PEP:Pyr PTS, periplasmatic (SALCptspp)
   Phosphoenolpyruvate [cytosol] + Salicin [periplasm] => Pyruvate [cytosol] + Salicin 6-phosphate [cytosol]

947. D-glucitol diffusion extracellular to periplasm (SBT_Dtex)
   D-glucitol [extracellular space] <=> D-glucitol [periplasm]

948. D sorbitol transport via PEPPyr PTS, periplasmatic (SBTptspp)
   Phosphoenolpyruvate [cytosol] + D-glucitol [periplasm] => Pyruvate [cytosol] + D-Sorbitol 6-phosphate [cytosol]

949. beta-glucuronidase reaction product export Sb-611855 (Intermediate Of M3), periplasmatic (SB_611855tepp)
   Sb-611855 (Intermediate Of M3) [cytosol] => Sb-611855 (Intermediate Of M3) [periplasm]

950. Sb-611855 (Intermediate Of M3) diffusion extracellular to periplasm (SB_611855tex)
   Sb-611855 (Intermediate Of M3) [extracellular space] <=> Sb-611855 (Intermediate Of M3) [periplasm]

951. beta-glucuronidase reaction product export Sb_Y (Intermediate Of M4), periplasmatic (SB_Ytepp)
   Sb_Y (Intermediate Of M4) [cytosol] => Sb_Y (Intermediate Of M4) [periplasm]

952. Sb_Y (Intermediate Of M4) diffusion extracellular to periplasm (SB_Ytex)
   Sb_Y (Intermediate Of M4) [extracellular space] <=> Sb_Y (Intermediate Of M4) [periplasm]

953. SCH 488128 diffusion extracellular to periplasm (SCH_488128tex)
   SCH 488128 [extracellular space] <=> SCH 488128 [periplasm]

954. Glucuronate transport in via proton symport SCH 488128, periplasmatic (SCH_488128t2pp)
   proton [periplasm] + SCH 488128 [periplasm] => proton [cytosol] + SCH 488128 [cytosol]

955. SCH 57871 Glucuronide diffusion extracellular to periplasm (SCH_57871_GLCtex)
   SCH 57871 Glucuronide [extracellular space] <=> SCH 57871 Glucuronide [periplasm]

956. Glucuronate transport in via proton symport SCH 57871 Glucuronide, periplasmatic (SCH_57871_GLCt2pp)
   proton [periplasm] + SCH 57871 Glucuronide [periplasm] => proton [cytosol] + SCH 57871 Glucuronide [cytosol]